Lactobacillus helveticus strain CAUH18 (Tjmoutinho/Lactobacillus): Reactions with no subsystem (part 2 of 2)
Organism: Lactobacillus helveticus
277 reactions and 202 genes.

- NADPH + H+ + 10-methyl-3-oxo-dodecanoyl-ACP → NADP + 10-methyl-3-hydroxy-dodecanoyl-ACP in the cytosol. 10-methyl-3-oxo-dodecanoyl-ACP:NADP+ oxidoreductase (EC 1.1.1.0), no gene assigned.
- 10-methyl-3-hydroxy-dodecanoyl-ACP → H2O + 10-methyl-trans-dodec-2-enoyl-ACP in the cytosol. 10-methyl-3-hydroxy-dodecanoyl-ACP hydro-lyase (EC 4.2.1.0), no gene assigned.
- NADH + H+ + 10-methyl-trans-dodec-2-enoyl-ACP → NAD + 10-methyl-dodecanoyl-ACP in the cytosol. 10-methyl-trans-dodec-2-enoyl-ACP:NAD+ oxidoreductase (A-specific) (EC 1.3.1.0), encoded by 1587_._25_._peg_._2191.
- Malonyl-acyl-carrierprotein- + 10-methyl-dodecanoyl-ACP → CO2 + ACP + 12-methyl-3-oxo-tetra-decanoyl-ACP in the cytosol. 10-methyl-dodecanoyl-ACP:malonyl-[acyl-carrier-protein] C-acyltransferase (decarboxylating) (EC 2.3.1.0), encoded by 1587_._25_._peg_._2197 and 1587_._25_._peg_._2201.
- NADPH + H+ + 12-methyl-3-oxo-tetra-decanoyl-ACP → NADP + 12-methyl-3-hydroxy-tetra-decanoyl-ACP in the cytosol. 12-methyl-3-oxo-tetra-decanoyl-ACP:NADP+ oxidoreductase (EC 1.1.1.0), no gene assigned.
- 12-methyl-3-hydroxy-tetra-decanoyl-ACP → H2O + 12-methyl-trans-tetra-dec-2-enoyl-ACP in the cytosol. 12-methyl-3-hydroxy-tetra-decanoyl-ACP hydro-lyase (EC 4.2.1.0), no gene assigned.
- NADH + H+ + 12-methyl-trans-tetra-dec-2-enoyl-ACP → NAD + 12-methyl-tetra-decanoyl-ACP in the cytosol. 12-methyl-trans-tetra-dec-2-enoyl-ACP:NAD+ oxidoreductase (A-specific) (EC 1.3.1.0), encoded by 1587_._25_._peg_._2191.
- Malonyl-acyl-carrierprotein- + 12-methyl-tetra-decanoyl-ACP → CO2 + ACP + 14-methyl-3-oxo-hexa-decanoyl-ACP in the cytosol. 12-methyl-tetra-decanoyl-ACP:malonyl-[acyl-carrier-protein] C-acyltransferase (decarboxylating) (EC 2.3.1.0), encoded by 1587_._25_._peg_._2197 and 1587_._25_._peg_._2201.
- NADPH + H+ + 14-methyl-3-oxo-hexa-decanoyl-ACP → NADP + 14-methyl-3-hydroxy-hexa-decanoyl-ACP in the cytosol. 14-methyl-3-oxo-hexa-decanoyl-ACP:NADP+ oxidoreductase (EC 1.1.1.0), no gene assigned.
- 14-methyl-3-hydroxy-hexa-decanoyl-ACP → H2O + 14-methyl-trans-hexa-dec-2-enoyl-ACP in the cytosol. 14-methyl-3-hydroxy-hexa-decanoyl-ACP hydro-lyase (EC 4.2.1.0), no gene assigned.
- NADH + H+ + 14-methyl-trans-hexa-dec-2-enoyl-ACP → NAD + 14-methyl-hexa-decanoyl-ACP in the cytosol. 14-methyl-trans-hexa-dec-2-enoyl-ACP:NAD+ oxidoreductase (A-specific) (EC 1.3.1.0), encoded by 1587_._25_._peg_._2191.
- → DNA replication in the cytosol. DNA replication, encoded by (1587_._25_._peg_._1312 or 1587_._25_._peg_._243) and (1587_._25_._peg_._1340 or 1587_._25_._peg_._1928) and (1587_._25_._peg_._1828 or 1587_._25_._peg_._1829 or 1587_._25_._peg_._1830 or 1587_._25_._peg_._1831 or 1587_._25_._peg_._1832) and 1587_._25_._peg_._1 and 1587_._25_._peg_._1052 and 1587_._25_._peg_._1053 and 1587_._25_._peg_._1326 and 1587_._25_._peg_._1333 and 1587_._25_._peg_._1334 and 1587_._25_._peg_._1469 and 1587_._25_._peg_._2 and 1587_._25_._peg_._402 and 1587_._25_._peg_._408 and 1587_._25_._peg_._5 and 1587_._25_._peg_._6 and 1587_._25_._peg_._634 and 1587_._25_._peg_._8 and 1587_._25_._peg_._876 and 1587_._25_._peg_._898.
- ATP + H+ + ribose-5-phosphate ⇌ ADP + Ribose 1,5-bisphosphate in the cytosol. ATP:D-ribose-5-phosphate 1-phosphotransferase (EC 2.7.1.18), encoded by 1587_._25_._peg_._1562.
- CTP + 1,2-diisohexadecanoyl-sn-glycerol 3-phosphate ⇌ PPi + H+ + CDP-1,2-diisohexadecanoylglycerol in the cytosol. isohexadecanoyl-phosphatidate cytidylyltransferase (EC 2.7.7.41), encoded by 1587_._25_._peg_._926.
- CMP-N-acetylneuraminate + GT1a ⇌ CMP + H+ + GQ1 in the cytosol. rxn03463 (EC 2.4.99.8), encoded by 1587_._25_._peg_._870.
- Neu5Ac + GT1b ⇌ H2O + GQ1 in the cytosol. Acylneuraminyl hydrolase (EC 3.2.1.18), encoded by 1587_._25_._peg_._1427.
- H2O + LACT ⇌ D-Glucose + Galactose in the cytosol. Lactose galactohydrolase (EC 3.2.1.108, 3.2.1.23), encoded by 1587_._25_._peg_._698 or (1587_._25_._peg_._705 or 1587_._25_._peg_._706) or 1587_._25_._peg_._697 or (1587_._25_._peg_._705 or 1587_._25_._peg_._706).
- H2O + Maltopentaose ⇌ D-Glucose + Maltotetraose in the cytosol. Maltodextrin glucosidase (maltopentaose), encoded by 1587_._25_._peg_._2237.
- H2O + Maltohexaose ⇌ D-Glucose + Maltopentaose in the cytosol. Maltodextrin glucosidase (maltohexaose), encoded by 1587_._25_._peg_._2237.
- H2O + Maltotetraose ⇌ D-Glucose + Amylotriose in the cytosol. Maltodextrin glucosidase (maltotetraose), encoded by 1587_._25_._peg_._2237.
- D-Glucose ⇌ D-Fructose in the cytosol. D-glucose aldose-ketose-isomerase (EC 5.3.1.5), encoded by 1587_._25_._peg_._1571.
- ATP + D-Fructose ⇌ ADP + H+ + D-fructose-6-phosphate in the cytosol. ATP:D-fructose 6-phosphotransferase (EC 2.7.1.1, 2.7.1.4), encoded by 1587_._25_._peg_._25.
- ITP + D-fructose-6-phosphate ⇌ H+ + IDP + D-fructose-1,6-bisphosphate in the cytosol. ITP:D-fructose-6-phosphate 1-phosphotransferase (EC 2.7.1.11), encoded by 1587_._25_._peg_._2317 or 1587_._25_._peg_._2318.
- UTP + D-fructose-6-phosphate ⇌ UDP + H+ + D-fructose-1,6-bisphosphate in the cytosol. UTP:D-fructose-6-phosphate 1-phosphotransferase (EC 2.7.1.11), encoded by 1587_._25_._peg_._2317 or 1587_._25_._peg_._2318.
- ADP + D-fructose-6-phosphate ⇌ AMP + 2 H+ + D-fructose-1,6-bisphosphate in the cytosol. ADP:D-fructose-6-phosphate 1-phosphotransferase (EC 2.7.1.146), encoded by 1587_._25_._peg_._1759.
- CTP + D-fructose-6-phosphate ⇌ H+ + CDP + D-fructose-1,6-bisphosphate in the cytosol. CTP:D-fructose-6-phosphate 1-phosphotransferase (EC 2.7.1.11), encoded by 1587_._25_._peg_._2317 or 1587_._25_._peg_._2318.
- D-mannose-6-phosphate ⇌ D-fructose-6-phosphate in the cytosol. D-mannose-6-phosphate aldose-ketose-isomerase (EC 5.3.1.8), encoded by 1587_._25_._peg_._1577.
- D-glucose-6-phosphate ⇌ D-fructose-6-phosphate in the cytosol. D-glucose-6-phosphate aldose-ketose-isomerase (EC 5.3.1.9), encoded by 1587_._25_._peg_._1571.
- H2O + D-Fructose 2,6-bisphosphate ⇌ Phosphate + 2 H+ + D-fructose-6-phosphate in the cytosol. beta-D-fructose-2,6-bisphosphate 2-phosphohydrolase (EC 3.1.3.46), encoded by 1587_._25_._peg_._1151 or 1587_._25_._peg_._716.
- H2O + Maltoheptaose ⇌ D-Glucose + Maltohexaose in the cytosol. Maltodextrin glucosidase (maltoheptaose), encoded by 1587_._25_._peg_._2237.
- H2O + alpha-Methyl-D-glucoside ⇌ D-Glucose + Methanol in the cytosol. beta-glucosidase (methyl-alpha-D-glucoside) (EC 3.2.1.21), encoded by 1587_._25_._peg_._1427.
- H2O + beta-Methylglucoside ⇌ D-Glucose + Methanol in the cytosol. beta-glucosidase (EC 3.2.1.21), encoded by 1587_._25_._peg_._1427.
- H2O + GA1 ⇌ Galactose + GA2 in the cytosol. Gal-beta1->3GalNAc-beta1->4Gal-beta1->4Glc-beta1->1'Cer galactohydrolase (EC 3.2.1.23), encoded by 1587_._25_._peg_._705 or 1587_._25_._peg_._706.
- H2O + GM2 ⇌ Neu5Ac + GA2 in the cytosol. rxn06752 (EC 3.2.1.18), encoded by 1587_._25_._peg_._1427.
- Neu5Ac + LacCer ⇌ H2O + GM3 in the cytosol. rxn06394 (EC 3.2.1.18), encoded by 1587_._25_._peg_._1427.
- H2O + GT1b ⇌ Neu5Ac + GD1b in the cytosol. rxn03467 (EC 3.2.1.18), encoded by 1587_._25_._peg_._1427.
- Neu5Ac + GM1 ⇌ H2O + GD1a in the cytosol. rxn06760 (EC 3.2.1.18), encoded by 1587_._25_._peg_._1427.
- CMP-N-acetylneuraminate + GD1a ⇌ CMP + H+ + GT1b in the cytosol. rxn03185 (EC 2.4.99.8), encoded by 1587_._25_._peg_._870.
- CMP-N-acetylneuraminate + GM1 ⇌ CMP + H+ + GD1b in the cytosol. rxn06759 (EC 2.4.99.8), encoded by 1587_._25_._peg_._870.
- ATP + Nucleoside phosphate ⇌ ADP + NDP in the cytosol. ATP:nucleoside-phosphate phosphotransferase (EC 2.7.4.4), encoded by 1587_._25_._peg_._874.
- CTP + 1,2-ditetradec-7-enoyl-sn-glycerol 3-phosphate ⇌ PPi + H+ + CDP-1,2-ditetradec-7-enoylglycerol in the cytosol. CDP-diacylglycerol synthetase (n-C14:1) (EC 2.7.7.41), encoded by 1587_._25_._peg_._926.
- H2S2O3 + O-Acetyl-L-serine + trdrd → Acetate + H+ + Sulfite + L-Cysteine + trdox in the cytosol. O3-acetyl-L-serine:thiosulfate 2-amino-2-carboxyethyltransferase (reducing, L-cysteine-forming) (EC 2.5.1.47, 2.5.1.49), encoded by 1587_._25_._peg_._949.
- Citrate ⇌ Acetate + Oxaloacetate in the cytosol. citrate oxaloacetate-lyase (forming acetate from the pro-S carboxymethyl group of citrate) (EC 4.1.3.6), encoded by 1587_._25_._peg_._1388 or 1587_._25_._peg_._1387 or 1587_._25_._peg_._1389.
- NAD + (R)-Mandelate ⇌ NADH + H+ + Benzoylformate in the cytosol. rxn02687 (EC 1.1.1.379, 1.2.1.-), encoded by 1587_._25_._peg_._1451.
- H+ + 2-Aryl-2-methylmalonate ⇌ CO2 + 2-Arylpropionate in the cytosol. 2-Aryl-2-methylmalonate carboxy-lyase (EC 4.1.1.76), encoded by 1587_._25_._peg_._425 or 1587_._25_._peg_._426 or 1587_._25_._peg_._427.
- ATP + Volemulose ⇌ ADP + Sedoheptulose 1-phosphate in the cytosol. ATP:sedoheptulose 1-phosphotransferase (EC 2.7.1.3), encoded by 1587_._25_._peg_._1974.
- NADH + 2 H+ + Riboflavin ⇌ NAD + Reduced riboflavin in the cytosol. reduced-riboflavin:NAD+ oxidoreductase (EC 1.5.1.30, 1.5.1.41), encoded by 1587_._25_._peg_._867.
- NAD + TTP ⇌ NADP + H+ + dTDP in the cytosol. NAD kinase (dTTP) (EC 2.7.1.23), encoded by 1587_._25_._peg_._1679.
- H2O + gly-pro-L → Glycine + L-Proline in the cytosol. methionyl aminopeptidase, encoded by 1587_._25_._peg_._1720 or 1587_._25_._peg_._863.
- CTP + 1,2-diisotetradecanoyl-sn-glycerol 3-phosphate ⇌ PPi + H+ + CDP-1,2-diisotetradecanoylglycerol in the cytosol. isotetradecanoyl-phosphatidate cytidylyltransferase (EC 2.7.7.41), encoded by 1587_._25_._peg_._926.
- L-Lactate + Ubiquinone-8 → Pyruvate + Ubiquinol-8 in the cytosol. lactate oxidation (EC 1.1.2.3), encoded by 1587_._25_._peg_._1397 or 1587_._25_._peg_._291 or 1587_._25_._peg_._673.
- H2O + H+ + Biuret ⇌ CO2 + NH3 + Urea in the cytosol. Biuret amidohydrolase (EC 3.5.1.84), encoded by 1587_._25_._peg_._1478 or 1587_._25_._peg_._91.
- NADH + H+ + 14-methyl-trans-pentadec-2-enoyl-ACP → NAD + 14-methyl-pentadecanoyl-ACP in the cytosol. 14-methyl-trans-pentadec-2-enoyl-ACP:NAD+ oxidoreductase (A-specific) (EC 1.3.1.0), encoded by 1587_._25_._peg_._2191.
- ATP + NH3 + Undecaprenyl-diphospho-N-acetylmuramoyl-(N-acetylglucosamine)-L-alanyl-D-glutamyl-L-lysyl-D-alanyl-D-alanine → ADP + Phosphate + H+ + Undecaprenyl-diphospho-N-acetylmuramoyl-(N-acetylglucosamine)-L-alanyl-D-glutaminyl-L-lysyl-D-alanyl-D-alanine in the cytosol. Undecaprenyl-diphospho-N-acetylmuramoyl-(N-acetylglucosamine)- (EC 6.3.1.2), encoded by 1587_._25_._peg_._689.
- NADH + H+ + 10-methyl-trans-undec-2-enoyl-ACP → NAD + 10-methyl-undecanoyl-ACP in the cytosol. 10-methyl-trans-undec-2-enoyl-ACP:NAD+ oxidoreductase (A-specific) (EC 1.3.1.0), encoded by 1587_._25_._peg_._2191.
- Malonyl-acyl-carrierprotein- + 10-methyl-undecanoyl-ACP → CO2 + ACP + 12-methyl-3-oxo-tridecanoyl-ACP in the cytosol. 10-methyl-undecanoyl-ACP:malonyl-[acyl-carrier-protein] C-acyltransferase (decarboxylating) (EC 2.3.1.0), encoded by 1587_._25_._peg_._2197 and 1587_._25_._peg_._2201.
- NADH + H+ + 6-methyl-trans-hept-2-enoyl-ACP → NAD + 6-methyl-heptanoyl-ACP in the cytosol. 6-methyl-trans-hept-2-enoyl-ACP:NAD+ oxidoreductase (A-specific) (EC 1.3.1.0), encoded by 1587_._25_._peg_._2191.
- Malonyl-acyl-carrierprotein- + 6-methyl-heptanoyl-ACP → CO2 + ACP + 8-methyl-3-oxo-nonanoyl-ACP in the cytosol. 6-methyl-heptanoyl-ACP:malonyl-[acyl-carrier-protein] C-acyltransferase (decarboxylating) (EC 2.3.1.0), encoded by 1587_._25_._peg_._2197 and 1587_._25_._peg_._2201.
- H+ + dATP + GMP ⇌ GDP + dADP in the cytosol. guanylate kinase (GMP:dATP), encoded by 1587_._25_._peg_._874.
- NAD + 5beta-Cholestane-3alpha,7alpha,26-triol ⇌ NADH + H+ + 3alpha,7alpha-Dihydroxy-5beta-cholestan-26-al in the cytosol. rxn03282 (EC 1.1.1.1), encoded by 1587_._25_._peg_._1891.
- H2O + Brachiose → 2 D-Glucose in the cytosol. Isomaltose 6-alpha-D-glucanohydrolase (EC 3.2.1.10), encoded by 1587_._25_._peg_._2237.
- → RNA transcription in the cytosol. RNA transcription, encoded by 1587_._25_._peg_._110 and 1587_._25_._peg_._111 and 1587_._25_._peg_._2346 and 1587_._25_._peg_._306 and 1587_._25_._peg_._307 and 1587_._25_._peg_._342 and 1587_._25_._peg_._897 and 1587_._25_._peg_._931 and 1587_._25_._peg_._992.
- CTP + 1,2-didodecanoyl-sn-glycerol 3-phosphate ⇌ PPi + H+ + CDP-1,2-didodecanoylglycerol in the cytosol. CDP-diacylglycerol synthetase (n-C12:0) (EC 2.7.7.41), encoded by 1587_._25_._peg_._926.
- alpha-D-Hexose 1-phosphate ⇌ alpha-D-Hexose 6-phosphate in the cytosol. alpha-D-Hexose 1-phosphate 1,6-phosphomutase (EC 5.4.2.2), encoded by 1587_._25_._peg_._2234.
- H2O + Ala-Leu → L-Alanine + L-Leucine in the cytosol. aminopeptidase (EC 3.4.13.18), encoded by 1587_._25_._peg_._1720 or 1587_._25_._peg_._863.
- 24 CDPglycerol + Diglucosyl-1,2 diisotetradecanoylglycerol ⇌ 24 CMP + 24 H+ + Isotetradecanoyllipoteichoic acid (n=24), linked, unsubstituted in the cytosol. isotetradecanoyl-lipoteichoic acid synthesis (n=24), linked, unsubstituted (EC 2.7.8.12), encoded by 1587_._25_._peg_._1838.
- 24 ATP + 24 D-Alanine + Isotetradecanoyllipoteichoic acid (n=24), linked, unsubstituted → 24 PPi + 24 AMP + 48 H+ + Isotetradecanoyllipoteichoic acid (n=24), linked, D-alanine substituted in the cytosol. isotetradecanoyl-lipoteichoic acid synthesis (n=24), unlinked, D-alanine substituted, encoded by 1587_._25_._peg_._2285.
- 24 UDP-glucose + Isotetradecanoyllipoteichoic acid (n=24), linked, unsubstituted ⇌ 24 UDP + Isotetradecanoyllipoteichoic acid (n=24), linked, glucose substituted in the cytosol. isotetradecanoyl-lipoteichoic acid synthesis (n=24), linked, glucose substituted (EC 2.4.1.52), encoded by 1587_._25_._peg_._1844.
- NAD + Secondary alcohol ⇌ NADH + H+ + Ketone in the cytosol. Secondary_alcohol:NAD+ oxidoreductase (EC 1.1.1.1), encoded by 1587_._25_._peg_._1891.
- → Protein biosynthesis in the cytosol. Protein biosynthesis, encoded by (1587_._25_._peg_._1591 or 1587_._25_._peg_._329) and (1587_._25_._peg_._1821 or 1587_._25_._peg_._1822) and 1587_._25_._peg_._1019 and 1587_._25_._peg_._1343 and 1587_._25_._peg_._1363 and 1587_._25_._peg_._1364 and 1587_._25_._peg_._1467 and 1587_._25_._peg_._1468 and 1587_._25_._peg_._1493 and 1587_._25_._peg_._1521 and 1587_._25_._peg_._1540 and 1587_._25_._peg_._1820 and 1587_._25_._peg_._1909 and 1587_._25_._peg_._21 and 1587_._25_._peg_._219 and 1587_._25_._peg_._230 and 1587_._25_._peg_._234 and 1587_._25_._peg_._2347 and 1587_._25_._peg_._284 and 1587_._25_._peg_._297 and 1587_._25_._peg_._301 and 1587_._25_._peg_._311 and 1587_._25_._peg_._312 and 1587_._25_._peg_._315 and 1587_._25_._peg_._316 and 1587_._25_._peg_._317 and 1587_._25_._peg_._318 and 1587_._25_._peg_._319 and 1587_._25_._peg_._320 and 1587_._25_._peg_._321 and 1587_._25_._peg_._322 and 1587_._25_._peg_._323 and 1587_._25_._peg_._324 and 1587_._25_._peg_._325 and 1587_._25_._peg_._326 and 1587_._25_._peg_._327 and 1587_._25_._peg_._328 and 1587_._25_._peg_._330 and 1587_._25_._peg_._331 and 1587_._25_._peg_._332 and 1587_._25_._peg_._333 and 1587_._25_._peg_._334 and 1587_._25_._peg_._335 and 1587_._25_._peg_._339 and 1587_._25_._peg_._340 and 1587_._25_._peg_._341 and 1587_._25_._peg_._343 and 1587_._25_._peg_._348 and 1587_._25_._peg_._349 and 1587_._25_._peg_._373 and 1587_._25_._peg_._374 and 1587_._25_._peg_._386 and 1587_._25_._peg_._396 and 1587_._25_._peg_._451 and 1587_._25_._peg_._486 and 1587_._25_._peg_._541 and 1587_._25_._peg_._635 and 1587_._25_._peg_._645 and 1587_._25_._peg_._646 and 1587_._25_._peg_._670 and 1587_._25_._peg_._671 and 1587_._25_._peg_._680 and 1587_._25_._peg_._7 and 1587_._25_._peg_._861 and 1587_._25_._peg_._862 and 1587_._25_._peg_._877 and 1587_._25_._peg_._885 and 1587_._25_._peg_._9 and 1587_._25_._peg_._906 and 1587_._25_._peg_._909 and 1587_._25_._peg_._921 and 1587_._25_._peg_._983 and 1587_._25_._peg_._989 and 1587_._25_._peg_._990.
- CTP + 1,2-dihexadec-9-enoyl-sn-glycerol 3-phosphate ⇌ PPi + H+ + CDP-1,2-dihexadec-9-enoylglycerol in the cytosol. CDP-diacylglycerol synthetase (n-C16:1) (EC 2.7.7.41), encoded by 1587_._25_._peg_._926.
- CTP + 1,2-dianteisopentadecanoyl-sn-glycerol 3-phosphate ⇌ PPi + H+ + CDP-1,2-dianteisopentadecanoylglycerol in the cytosol. anteisopentadecanoyl-phosphatidate cytidylyltransferase (EC 2.7.7.41), encoded by 1587_._25_._peg_._926.
- 5 H2O + Dextrin → 6 D-Glucose in the cytosol. Maltodextrin glucosidase (dextrin), encoded by 1587_._25_._peg_._2237.
- UDP-glucosamine ⇌ UDP-galactosamine in the cytosol. UDPglucosamine 4-epimerase (EC 5.1.3.16), encoded by 1587_._25_._peg_._696.
- H2O + Arbutin-6P ⇌ D-glucose-6-phosphate + Quinol in the cytosol. Arbutin 6-phosphate glucohydrolase (EC 3.2.1.86), encoded by 1587_._25_._peg_._1427 or 1587_._25_._peg_._1432 or 1587_._25_._peg_._1442 or 1587_._25_._peg_._1595 or 1587_._25_._peg_._1596 or 1587_._25_._peg_._1597.
- H2O + Salicin-6P → D-glucose-6-phosphate + Saligenin in the cytosol. 6-phospho-beta-glucosidase, encoded by 1587_._25_._peg_._1427 or 1587_._25_._peg_._1432 or 1587_._25_._peg_._1442 or 1587_._25_._peg_._1595 or 1587_._25_._peg_._1596 or 1587_._25_._peg_._1597.
- ATP + Phycite ⇌ ADP + D-Erythritol 4-phosphate in the cytosol. ATP:erythritol 4-phosphotransferase (EC 2.7.1.27), encoded by 1587_._25_._peg_._2241.
- hexadecanoyl-acp + Malonyl-acyl-carrierprotein- → CO2 + ACP + 3-Oxooctodecanoyl-ACP in the cytosol. 3-Oxooctodecanoyl-ACP:malonyl-[acyl-carrier-protein] C-acyltransferase (decarboxylating) (EC 2.3.1.0), encoded by 1587_._25_._peg_._2197 and 1587_._25_._peg_._2201.
- H2O + 5-Hydroxyisourate → CO2 + H+ + (R)-Allantoin in the cytosol. rxn04132, no gene assigned.
- 24 CDPglycerol + Diglucosyl-1,2 dianteisopentadecanoylglycerol ⇌ 24 CMP + 24 H+ + Anteisopentadecanoyllipoteichoic acid (n=24), linked, unsubstituted in the cytosol. anteisopentadecanoyl-lipoteichoic acid synthesis (n=24), linked, unsubstituted (EC 2.7.8.12), encoded by 1587_._25_._peg_._1838.
- 24 UDP-glucose + Anteisopentadecanoyllipoteichoic acid (n=24), linked, unsubstituted ⇌ 24 UDP + Anteisopentadecanoyllipoteichoic acid (n=24), linked, glucose substituted in the cytosol. anteisopentadecanoyl-lipoteichoic acid synthesis (n=24), linked, glucose substituted (EC 2.4.1.52), encoded by 1587_._25_._peg_._1844.
- 24 ATP + 24 D-Alanine + Anteisopentadecanoyllipoteichoic acid (n=24), linked, unsubstituted → 24 PPi + 24 AMP + 47 H+ + Anteisopentadecanoyllipoteichoic acid (n=24), linked, D-alanine substituted in the cytosol. anteisopentadecanoyl-lipoteichoic acid synthesis (n=24), unlinked, D-alanine substituted, encoded by 1587_._25_._peg_._2285.
- ATP + Protein histidine ⇌ ADP + H+ + Protein N-pros-phosphohistidine in the cytosol. ATP:protein-L-histidine N(pi)-phosphotransferase (EC 2.7.13.1), encoded by 1587_._25_._peg_._1581 or 1587_._25_._peg_._1884 or 1587_._25_._peg_._2238.
- CTP + 1,2-dioctadec-11-enoyl-sn-glycerol 3-phosphate ⇌ PPi + H+ + CDP-1,2-dioctadec-11-enoylglycerol in the cytosol. CDP-diacylglycerol synthetase (n-C18:1) (EC 2.7.7.41), encoded by 1587_._25_._peg_._926.
- CMP-N-acetylneuraminate + GM2 ⇌ CMP + H+ + GD2 in the cytosol. rxn06750 (EC 2.4.99.8), encoded by 1587_._25_._peg_._870.
- CTP + 1,2-dihexadecanoyl-sn-glycerol 3-phosphate ⇌ PPi + H+ + CDP-1,2-dihexadecanoylglycerol in the cytosol. CDP-diacylglycerol synthetase (n-C16:0) (EC 2.7.7.41), encoded by 1587_._25_._peg_._926.
- NADH + H+ + 4-methyl-trans-pent-2-enoyl-ACP → NAD + 4-methyl-pentanoyl-ACP in the cytosol. 4-methyl-trans-pent-2-enoyl-ACP:NAD+ oxidoreductase (A-specific) (EC 1.3.1.0), encoded by 1587_._25_._peg_._2191.
- Malonyl-acyl-carrierprotein- + 4-methyl-pentanoyl-ACP → CO2 + ACP + 6-methyl-3-oxo-heptanoyl-ACP in the cytosol. 4-methyl-pentanoyl-ACP:malonyl-[acyl-carrier-protein] C-acyltransferase (decarboxylating) (EC 2.3.1.0), encoded by 1587_._25_._peg_._2197 and 1587_._25_._peg_._2201.
- NADH + H+ + 12-methyl-trans-tridec-2-enoyl-ACP → NAD + 12-methyl-tridecanoyl-ACP in the cytosol. 12-methyl-trans-tridec-2-enoyl-ACP:NAD+ oxidoreductase (A-specific) (EC 1.3.1.0), encoded by 1587_._25_._peg_._2191.
- Malonyl-acyl-carrierprotein- + 12-methyl-tridecanoyl-ACP → CO2 + ACP + 14-methyl-3-oxo-pentadecanoyl-ACP in the cytosol. 12-methyl-tridecanoyl-ACP:malonyl-[acyl-carrier-protein] C-acyltransferase (decarboxylating) (EC 2.3.1.0), encoded by 1587_._25_._peg_._2197 and 1587_._25_._peg_._2201.
- Protein serine ⇌ [Protein]-D-serine in the cytosol. [Protein]-L-serine epimerase (EC 5.1.1.16), encoded by 1587_._25_._peg_._459.
- ADP + ribose-5-phosphate ⇌ Phosphate + ADPribose in the cytosol. ADP:D-ribose-5-phosphate adenylyltransferase (EC 2.7.7.35), encoded by 1587_._25_._peg_._1847.
- 24 CDPglycerol + Diglucosyl-1,2 diisopentadecanoylglycerol ⇌ 24 CMP + 24 H+ + Isopentadecanoyllipoteichoic acid (n=24), linked, unsubstituted in the cytosol. isopentadecanoyl-lipoteichoic acid synthesis (n=24), linked, unsubstituted (EC 2.7.8.12), encoded by 1587_._25_._peg_._1838.
- 24 UDP-glucose + Isopentadecanoyllipoteichoic acid (n=24), linked, unsubstituted ⇌ 24 UDP + Isopentadecanoyllipoteichoic acid (n=24), linked, glucose substituted in the cytosol. isopentadecanoyl-lipoteichoic acid synthesis (n=24), linked, glucose substituted (EC 2.4.1.52), encoded by 1587_._25_._peg_._1844.
- 24 ATP + 24 D-Alanine + Isopentadecanoyllipoteichoic acid (n=24), linked, unsubstituted → 24 PPi + 24 AMP + 48 H+ + Isopentadecanoyllipoteichoic acid (n=24), linked, D-alanine substituted in the cytosol. isopentadecanoyl-lipoteichoic acid synthesis (n=24), unlinked, D-alanine substituted, encoded by 1587_._25_._peg_._2285.
- CMP-N-acetylneuraminate + alpha-N-Acetylneuraminyl-2,3-beta-D-galactosyl-R ⇌ CMP + H+ + alpha-N-Acetylneuraminyl-2,8-alpha-N-acetylneuraminyl-2,3-beta-D- galactosyl-R in the cytosol. CMP-N-acetylneuraminate:alpha-N-acetylneuraminyl-2,3-beta-D-galactoside alpha-2,8-N-acetylneuraminyltransferase (EC 2.4.99.8), encoded by 1587_._25_._peg_._870.
- 3-Lysolecithin ⇌ 2-Lysolecithin in the cytosol. Lysolecithin 2,3-acylmutase (EC 5.4.1.1), encoded by 1587_._25_._peg_._1607.
- CTP + 1,2-diisopentadecanoyl-sn-glycerol 3-phosphate ⇌ PPi + H+ + CDP-1,2-diisopentadecanoylglycerol in the cytosol. isopentadecanoyl-phosphatidate cytidylyltransferase (EC 2.7.7.41), encoded by 1587_._25_._peg_._926.
- NAD + Dihydrolipoamide ⇌ NADH + H+ + Lipoamide in the cytosol. Dihydrolipoamide:NAD+ oxidoreductase (EC 1.8.1.4), encoded by 1587_._25_._peg_._1140 or 1587_._25_._peg_._1141 or 1587_._25_._peg_._1142.
- H2O + cellobiose 6-phoshate → D-Glucose + D-glucose-6-phosphate in the cytosol. 6-phospho-beta-D-glucosyl-(1->4)-D-glucose 6-phosphoglucohydrolase (EC 3.2.1.86), encoded by (1587_._25_._peg_._1427 or 1587_._25_._peg_._1432 or 1587_._25_._peg_._1442 or 1587_._25_._peg_._1595 or 1587_._25_._peg_._1596 or 1587_._25_._peg_._1597) or (1587_._25_._peg_._1427 or 1587_._25_._peg_._1432 or 1587_._25_._peg_._1442 or 1587_._25_._peg_._1595 or 1587_._25_._peg_._1596 or 1587_._25_._peg_._1597).
- NADH + H+ + 8-methyl-trans-non-2-enoyl-ACP → NAD + 8-methyl-nonanoyl-ACP in the cytosol. 8-methyl-trans-non-2-enoyl-ACP:NAD+ oxidoreductase (A-specific) (EC 1.3.1.0), encoded by 1587_._25_._peg_._2191.
- Malonyl-acyl-carrierprotein- + 8-methyl-nonanoyl-ACP → CO2 + ACP + 10-methyl-3-oxo-undecanoyl-ACP in the cytosol. 8-methyl-nonanoyl-ACP:malonyl-[acyl-carrier-protein] C-acyltransferase (decarboxylating) (EC 2.3.1.0), encoded by 1587_._25_._peg_._2197 and 1587_._25_._peg_._2201.
- 24 CDPglycerol + Diglucosyl-1,2 dimyristoylglycerol ⇌ 24 CMP + 24 H+ + Myristoyllipoteichoic acid (n=24), linked, unsubstituted in the cytosol. myristoyl-lipoteichoic acid synthesis (n=24), linked, unsubstituted (EC 2.7.8.12), encoded by 1587_._25_._peg_._1838.
- 24 ATP + 24 D-Alanine + Myristoyllipoteichoic acid (n=24), linked, unsubstituted → 24 PPi + 24 AMP + 50 H+ + Myristoyllipoteichoic acid (n=24), linked, D-alanine substituted in the cytosol. myristoyl-lipoteichoic acid synthesis (n=24), unlinked, D-alanine substituted, encoded by 1587_._25_._peg_._2285.
- 24 UDP-glucose + Myristoyllipoteichoic acid (n=24), linked, unsubstituted ⇌ 24 UDP + Myristoyllipoteichoic acid (n=24), linked, glucose substituted in the cytosol. myristoyl-lipoteichoic acid synthesis (n=24), linked, glucose substituted (EC 2.4.1.52), encoded by 1587_._25_._peg_._1844.
- ATP + NH3 + Undecaprenyl-diphospho-N-acetylmuramoyl--N-acetylglucosamine-L-ala-D-glu-meso-2-6-diaminopimeloyl-D-ala-D-ala → ADP + Phosphate + H+ + Undecaprenyl-diphospho-N-acetylmuramoyl-(N-acetylglucosamine)-L-alanyl-D-glutaminyl-meso-2,6-diaminopimeloyl-D-alanyl-D-alanine in the cytosol. Undecaprenyl-diphospho-N-acetylmuramoyl-(N-acetylglucosamine)- (EC 6.3.1.2), encoded by 1587_._25_._peg_._689.
- 45 CDPglycerol + N-Acetyl-beta-D-mannosaminyl-1,4-N-acetyl-D- glucosaminyldiphosphoundecaprenol ⇌ 45 CMP + 45 H+ + Prenol-45n teichoic acid in the cytosol. CDP-glycerol:poly(glycerophosphate) glycerophosphotransferase (EC 2.7.8.12), encoded by 1587_._25_._peg_._1838 and 1587_._25_._peg_._1838.
- 45 UDP-glucose + Prenol-45n teichoic acid ⇌ 45 UDP + Prenol-45n teichoic acid-glucose substituted in the cytosol. Poly(glycerol-phosphate) alpha-glucosyltransferase (EC 2.4.1.52), encoded by 1587_._25_._peg_._1844.
- 45 ATP + 45 D-Alanine + Prenol-45n teichoic acid → 45 PPi + 45 AMP + 90 H+ + Prenol-45n teichoic acid-alanine substituted in the cytosol. D-alanine-poly(phosphoribitol) ligase (EC 6.1.1.13), encoded by 1587_._25_._peg_._2285 and 1587_._25_._peg_._2287 and 1587_._25_._peg_._2288.
- AMP + Triphosphate ⇌ ADP + PPi in the cytosol. adenylate kinase (Inorganic triphosphate), encoded by 1587_._25_._peg_._337.
- H2O + 5-Hydroxyisourate → CO2 + H+ + Allantoin in the cytosol. rxn04133, no gene assigned.
- 24 CDPglycerol + Diglucosyl-1,2 dipalmitoylglycerol ⇌ 24 CMP + 24 H+ + Palmitoyllipoteichoic acid (n=24), linked, unsubstituted in the cytosol. palmitoyl-lipoteichoic acid synthesis (n=24), linked, unsubstituted (EC 2.7.8.12), encoded by 1587_._25_._peg_._1838.
- 24 UDP-glucose + Palmitoyllipoteichoic acid (n=24), linked, unsubstituted ⇌ 24 UDP + Palmitoyllipoteichoic acid (n=24), linked, glucose substituted in the cytosol. palmitoyl-lipoteichoic acid synthesis (n=24), linked, glucose substituted (EC 2.4.1.52), encoded by 1587_._25_._peg_._1844.
- 24 ATP + 24 D-Alanine + Palmitoyllipoteichoic acid (n=24), linked, unsubstituted → 24 PPi + 24 AMP + 48 H+ + Palmitoyllipoteichoic acid (n=24), linked, D-alanine substituted in the cytosol. palmitoyl-lipoteichoic acid synthesis (n=24), unlinked, D-alanine substituted, encoded by 1587_._25_._peg_._2285.
- H2O2 + trdrd → 2 H2O + trdox in the cytosol. hydrogen peroxide reductase (thioredoxin) (EC 1.11.1.-), encoded by Thioredoxin.
- NADH + H+ + trans-Octodec-2-enoyl-ACP → NAD + Octodecanoyl-ACP in the cytosol. trans-Octodec-2-enoyl-ACP:NAD+ oxidoreductase (A-specific) (EC 1.3.1.0), encoded by 1587_._25_._peg_._2191.
- CTP + 1,2-ditetradecanoyl-sn-glycerol 3-phosphate ⇌ PPi + H+ + CDP-1,2-ditetradecanoylglycerol in the cytosol. CDP-diacylglycerol synthetase (n-C14:0) (EC 2.7.7.41), encoded by 1587_._25_._peg_._926.
- 2-Dehydropantoate ⇌ Formaldehyde + 3-Methyl-2-oxobutanoate in the cytosol. 2-dehydropantoate formaldehyde-lyase (3-methyl-2-oxobutanoate-forming) (EC 2.1.2.11, 4.1.2.12), encoded by 1587_._25_._peg_._615.
- NAD + Formaldehyde + Mycothiol ⇌ NADH + H+ + S-Formylmycothiol in the cytosol. formaldehyde:NAD+ oxidoreductase (mycothiol-formylating) (EC 1.2.1.-, 1.2.1.66), encoded by 1587_._25_._peg_._1451.
- O2 + 2-Octaprenyl-6-methoxyphenol → H2O + 2-Octaprenyl-6-methoxy-1,4-benzoquinone in the cytosol. 2-octaprenyl-6-methoxyphenol hydroxylase, no gene assigned.
- H+ + Glycerophosphoethanolamine + ocdca → H2O + 2-Acyl-sn-glycero-3-phosphoethanolamine (n-C18:0) in the cytosol. Lysophospholipase L2 (2-acylglycerophosphoethanolamine, n-C18:0) (EC 3.1.1.5), no gene assigned.
- H+ + ocdca + 2-Acyl-sn-glycero-3-phosphoethanolamine (n-C18:0) → H2O + phosphatidylethanolamine dioctadecanoyl in the cytosol. Phospholipase A1 (phosphatidylethanolamine, n-C18:0) (periplasm) (EC 3.1.1.32), no gene assigned.
- H2O + 30 UDP-glucose + 30 UDP-N-acetyl-D-galactosamine → 30 UDP + 30 H+ + 30 UMP + tcam in the cytosol. TECA4S, no gene assigned.
- H+ + ocdca + Glycerophosphoglycerol → H2O + 2-Acyl-sn-glycero-3-phosphoglycerol octadecanoyl in the cytosol. Lysophospholipase L2 (2-acylglycerophosphoglycerol, n-C18:0) (EC 3.1.1.5), no gene assigned.
- H+ + ocdca + 2-Acyl-sn-glycero-3-phosphoglycerol octadecanoyl → H2O + Phosphatidylglycerol dioctadecanoyl in the cytosol. Phospholipase A1 (phosphatidylglycerol, n-C18:0) (periplasm) (EC 3.1.1.32), no gene assigned.
- 2 Phosphatidylglycerol dioctadecanoyl → Glycerol + Stearoylcardiolipin (B. subtilis) in the cytosol. stearoyl-cardiolipin synthase, no gene assigned.
- H2O + Adenosine 3-5-bisphosphate → Phosphate + AMP in the cytosol. Adenosine 3',5'-bisphosphate 3'-phosphohydrolase (EC 3.1.3.7), no gene assigned.
- O2 + 2 2-Octaprenylphenol → 2 2-Octaprenyl-6-hydroxyphenol in the cytosol. 2-octaprenylphenol hydroxylase, no gene assigned.
- NAD + H+ + 2 Cob(I)yrinate diamide → NADH + 2 Cob(II)yrinate diamide in the cytosol. cob(II)yrinic acid a,c-diamide reductase, no gene assigned.
- Isopentenyldiphosphate + all-trans-Hexaprenyl diphosphate → PPi + H+ + all-trans-Heptaprenyl diphosphate in the cytosol. trans-hexaprenyltranstransferase (EC 2.5.1.-, 2.5.1.30), no gene assigned.
- Isopentenyldiphosphate + all-trans-Heptaprenyl diphosphate → PPi + H+ + Farnesylfarnesylgeraniol in the cytosol. rxn12008 (EC 2.5.1.-), no gene assigned.
- S-Adenosyl-L-methionine + Tetrahydropteroyltri-L-glutamate → S-Adenosyl-homocysteine + H+ + 5-Methyltetrahydropteroyltri-L-glutamate in the cytosol. Methyltransferase (EC 2.1.1.-), encoded by 1587_._25_._peg_._2181.
- CO2 + 2 S-Adenosyl-homocysteine + H+ + Cobalt-precorrin 8 → 2 S-Adenosyl-L-methionine + Cobalt-precorrin 6B in the cytosol. precorrin-6Y C5,15-methyltransferase (decarboxylating) (EC 2.1.1.132), no gene assigned.
- S-Adenosyl-L-methionine + 2-Demethylmenaquinone 8 → S-Adenosyl-homocysteine + H+ + Menaquinone 8 in the cytosol. S-adenosylmethione:2-demethylmenaquinone methyltransferase, no gene assigned.
- S-Adenosyl-homocysteine + H+ + Menaquinone 7 → S-Adenosyl-L-methionine + 2dmmq7 in the cytosol. S-adenosylmethione:2-demthylmenaquinone methyltransferase (menaquinone 7), no gene assigned.
- NADH + CO2 + PPi + H+ + 2dmmq7 → NAD + 1-4-Dihydroxy-2-naphthoate + all-trans-Heptaprenyl diphosphate in the cytosol. 1,4-dihydroxy-2-naphthoate octaprenyltransferase, no gene assigned.
- S-Adenosyl-homocysteine + Cobalt-precorrin 3 → S-Adenosyl-L-methionine + 2 H+ + Cobalt-precorrin 2 in the cytosol. Cobalt-precorrin-2 C(20)-methyltransferase (EC 2.1.1.151), no gene assigned.
- S-Adenosyl-homocysteine + H+ + Acetaldehyde + Cobalt-precorrin 6 → H2O + S-Adenosyl-L-methionine + Cobalt-precorrin 5 in the cytosol. precorrin-5 C1-methyltransferase (EC 2.1.1.-), no gene assigned.
- L-Lactate + Menaquinone 8 → Pyruvate + Menaquinol 8 in the cytosol. L-Lactate dehydrogenase (menaquinone) (EC 1.1.2.3), encoded by 1587_._25_._peg_._1397 or 1587_._25_._peg_._291 or 1587_._25_._peg_._673.
- ATP + H2CO3 + Holo-[carboxylase] ⇌ ADP + Phosphate + H+ + Carboxybiotin-carboxyl-carrier protein in the cytosol. biotin-carboxyl-carrier-protein:carbon-dioxide ligase (ADP-forming) (EC 6.3.4.14), encoded by 1587_._25_._peg_._1948 and 1587_._25_._peg_._2194 and 1587_._25_._peg_._2196.
- Acetyl-CoA + Carboxybiotin-carboxyl-carrier protein → Malonyl-CoA + Holo-[carboxylase] in the cytosol. Acetyl-CoA:carbon-dioxide ligase (ADP-forming) (EC 6.4.1.2), encoded by 1587_._25_._peg_._2192 and 1587_._25_._peg_._2193.
- ADPglucose + glycogen(n-1) ⇌ ADP + Glycogen in the cytosol. glycogen synthase (ADPGlc) (EC 2.4.1.21), encoded by 1587_._25_._peg_._1642.
- Phosphate + Glycogen ⇌ Glucose-1-phosphate + glycogen(n-1) in the cytosol. 1,4-alpha-glucan-branching enzyme, encoded by 1587_._25_._peg_._1641.